Reactions with no subsystem in an organism or community that the file does not name (part 106 of 106)
Subsystem of modelKMX_Glucoseoxidase (edkerk/pcSecYeastSpecies), a genome-scale metabolic model of an organism or community that the file does not name. It holds 17130 reactions and 738 genes.

17104. r_KLMA_70415_peptide_translation
   573 ATP + 1146 H2O + 573 GTP + 12 Val-tRNA(Val) + 9 Ile-tRNA(Ile) + 17 Leu-tRNA(Leu) + 2 Trp-tRNA(Trp) + 9 Met-tRNA(Met) + 4 His-tRNA(His) + 5 Tyr-tRNA(Tyr) + 26 Ala-tRNA(Ala) + 11 Asn-tRNA(Asn) + 11 Gln-tRNA(Gln) + 21 Gly-tRNA(Gly) + 29 Lys-tRNA(Lys) + 7 Phe-tRNA(Phe) + 8 Pro-tRNA(Pro) + 32 Ser-tRNA(Ser) + 10 Thr-tRNA(Thr) + 12 Asp-tRNA(Asp) + 24 s_0428 + 37 s_0748 -> 1146 H+ + 573 ADP + 1146 phosphate + 573 GDP + 12 tRNA(Val), cytoplasmic + 9 tRNA(Ile), cytoplasmic + 17 tRNA(Leu), cytoplasmic + 2 tRNA(Trp), cytoplasmic + 9 tRNA(Met), cytoplasmic + 4 tRNA(His), cytoplasmic + 5 tRNA(Tyr), cytoplasmic + 26 tRNA(Ala), cytoplasmic + 11 tRNA(Asn), cytoplasmic + 11 tRNA(Gln), cytoplasmic + 21 tRNA(Gly), cytoplasmic + 29 tRNA(Lys), cytoplasmic + 7 tRNA(Phe), cytoplasmic + 8 tRNA(Pro), cytoplasmic + 32 tRNA(Ser), cytoplasmic + 10 tRNA(Thr), cytoplasmic + 12 tRNA(Asp), cytoplasmic + 24 s_1583 + 37 s_1591 + KLMA 70415 peptide  (cytoplasm)

17105. r_KLMA_70417_peptide_translation
   1355 ATP + 2710 H2O + 1355 GTP + 47 Val-tRNA(Val) + 38 Ile-tRNA(Ile) + 72 Leu-tRNA(Leu) + 7 Trp-tRNA(Trp) + 17 Met-tRNA(Met) + 9 Cys-tRNA(Cys) + 15 His-tRNA(His) + 22 Tyr-tRNA(Tyr) + 34 Ala-tRNA(Ala) + 33 Asn-tRNA(Asn) + 28 Gln-tRNA(Gln) + 25 Gly-tRNA(Gly) + 58 Lys-tRNA(Lys) + 34 Phe-tRNA(Phe) + 23 Pro-tRNA(Pro) + 53 Ser-tRNA(Ser) + 27 Thr-tRNA(Thr) + 42 Asp-tRNA(Asp) + 38 s_0428 + 55 s_0748 -> 2710 H+ + 1355 ADP + 2710 phosphate + 1355 GDP + 47 tRNA(Val), cytoplasmic + 38 tRNA(Ile), cytoplasmic + 72 tRNA(Leu), cytoplasmic + 7 tRNA(Trp), cytoplasmic + 17 tRNA(Met), cytoplasmic + 9 tRNA(Cys), cytoplasmic + 15 tRNA(His), cytoplasmic + 22 tRNA(Tyr), cytoplasmic + 34 tRNA(Ala), cytoplasmic + 33 tRNA(Asn), cytoplasmic + 28 tRNA(Gln), cytoplasmic + 25 tRNA(Gly), cytoplasmic + 58 tRNA(Lys), cytoplasmic + 34 tRNA(Phe), cytoplasmic + 23 tRNA(Pro), cytoplasmic + 53 tRNA(Ser), cytoplasmic + 27 tRNA(Thr), cytoplasmic + 42 tRNA(Asp), cytoplasmic + 38 s_1583 + 55 s_1591 + KLMA 70417 peptide  (cytoplasm)

17106. r_KLMA_70419_peptide_translation
   991 ATP + 1982 H2O + 991 GTP + 28 Val-tRNA(Val) + 18 Ile-tRNA(Ile) + 34 Leu-tRNA(Leu) + 2 Trp-tRNA(Trp) + 12 Met-tRNA(Met) + 8 His-tRNA(His) + 14 Tyr-tRNA(Tyr) + 43 Ala-tRNA(Ala) + 19 Asn-tRNA(Asn) + 19 Gln-tRNA(Gln) + 23 Gly-tRNA(Gly) + 52 Lys-tRNA(Lys) + 19 Phe-tRNA(Phe) + 22 Pro-tRNA(Pro) + 35 Ser-tRNA(Ser) + 13 Thr-tRNA(Thr) + 54 Asp-tRNA(Asp) + 21 s_0428 + 59 s_0748 -> 1982 H+ + 991 ADP + 1982 phosphate + 991 GDP + 28 tRNA(Val), cytoplasmic + 18 tRNA(Ile), cytoplasmic + 34 tRNA(Leu), cytoplasmic + 2 tRNA(Trp), cytoplasmic + 12 tRNA(Met), cytoplasmic + 8 tRNA(His), cytoplasmic + 14 tRNA(Tyr), cytoplasmic + 43 tRNA(Ala), cytoplasmic + 19 tRNA(Asn), cytoplasmic + 19 tRNA(Gln), cytoplasmic + 23 tRNA(Gly), cytoplasmic + 52 tRNA(Lys), cytoplasmic + 19 tRNA(Phe), cytoplasmic + 22 tRNA(Pro), cytoplasmic + 35 tRNA(Ser), cytoplasmic + 13 tRNA(Thr), cytoplasmic + 54 tRNA(Asp), cytoplasmic + 21 s_1583 + 59 s_1591 + KLMA 70419 peptide  (cytoplasm)

17107. r_KLMA_70422_peptide_translation
   945 ATP + 1890 H2O + 945 GTP + 33 Val-tRNA(Val) + 29 Ile-tRNA(Ile) + 34 Leu-tRNA(Leu) + 3 Trp-tRNA(Trp) + 12 Met-tRNA(Met) + 6 Cys-tRNA(Cys) + 2 His-tRNA(His) + 11 Tyr-tRNA(Tyr) + 38 Ala-tRNA(Ala) + 14 Asn-tRNA(Asn) + 13 Gln-tRNA(Gln) + 36 Gly-tRNA(Gly) + 38 Lys-tRNA(Lys) + 14 Phe-tRNA(Phe) + 29 Pro-tRNA(Pro) + 30 Ser-tRNA(Ser) + 24 Thr-tRNA(Thr) + 30 Asp-tRNA(Asp) + 32 s_0428 + 44 s_0748 -> 1890 H+ + 945 ADP + 1890 phosphate + 945 GDP + 33 tRNA(Val), cytoplasmic + 29 tRNA(Ile), cytoplasmic + 34 tRNA(Leu), cytoplasmic + 3 tRNA(Trp), cytoplasmic + 12 tRNA(Met), cytoplasmic + 6 tRNA(Cys), cytoplasmic + 2 tRNA(His), cytoplasmic + 11 tRNA(Tyr), cytoplasmic + 38 tRNA(Ala), cytoplasmic + 14 tRNA(Asn), cytoplasmic + 13 tRNA(Gln), cytoplasmic + 36 tRNA(Gly), cytoplasmic + 38 tRNA(Lys), cytoplasmic + 14 tRNA(Phe), cytoplasmic + 29 tRNA(Pro), cytoplasmic + 30 tRNA(Ser), cytoplasmic + 24 tRNA(Thr), cytoplasmic + 30 tRNA(Asp), cytoplasmic + 32 s_1583 + 44 s_1591 + KLMA 70422 peptide  (cytoplasm)

17108. r_KLMA_70440_peptide_translation
   625 ATP + 1250 H2O + 625 GTP + 30 Val-tRNA(Val) + 14 Ile-tRNA(Ile) + 26 Leu-tRNA(Leu) + 3 Trp-tRNA(Trp) + 22 Met-tRNA(Met) + Cys-tRNA(Cys) + 10 His-tRNA(His) + 7 Tyr-tRNA(Tyr) + 18 Ala-tRNA(Ala) + 16 Asn-tRNA(Asn) + 18 Gln-tRNA(Gln) + 19 Gly-tRNA(Gly) + 21 Lys-tRNA(Lys) + 8 Phe-tRNA(Phe) + 9 Pro-tRNA(Pro) + 19 Ser-tRNA(Ser) + 15 Thr-tRNA(Thr) + 17 Asp-tRNA(Asp) + 15 s_0428 + 24 s_0748 -> 1250 H+ + 625 ADP + 1250 phosphate + 625 GDP + 30 tRNA(Val), cytoplasmic + 14 tRNA(Ile), cytoplasmic + 26 tRNA(Leu), cytoplasmic + 3 tRNA(Trp), cytoplasmic + 22 tRNA(Met), cytoplasmic + tRNA(Cys), cytoplasmic + 10 tRNA(His), cytoplasmic + 7 tRNA(Tyr), cytoplasmic + 18 tRNA(Ala), cytoplasmic + 16 tRNA(Asn), cytoplasmic + 18 tRNA(Gln), cytoplasmic + 19 tRNA(Gly), cytoplasmic + 21 tRNA(Lys), cytoplasmic + 8 tRNA(Phe), cytoplasmic + 9 tRNA(Pro), cytoplasmic + 19 tRNA(Ser), cytoplasmic + 15 tRNA(Thr), cytoplasmic + 17 tRNA(Asp), cytoplasmic + 15 s_1583 + 24 s_1591 + KLMA 70440 peptide  (cytoplasm)

17109. r_KLMA_70445_peptide_translation
   417 ATP + 834 H2O + 417 GTP + 10 Val-tRNA(Val) + 11 Ile-tRNA(Ile) + 16 Leu-tRNA(Leu) + 2 Met-tRNA(Met) + 2 His-tRNA(His) + 2 Tyr-tRNA(Tyr) + 13 Ala-tRNA(Ala) + 9 Asn-tRNA(Asn) + 10 Gln-tRNA(Gln) + 9 Gly-tRNA(Gly) + 39 Lys-tRNA(Lys) + 4 Phe-tRNA(Phe) + 4 Pro-tRNA(Pro) + 15 Ser-tRNA(Ser) + 12 Thr-tRNA(Thr) + 9 Asp-tRNA(Asp) + 20 s_0428 + 21 s_0748 -> 834 H+ + 417 ADP + 834 phosphate + 417 GDP + 10 tRNA(Val), cytoplasmic + 11 tRNA(Ile), cytoplasmic + 16 tRNA(Leu), cytoplasmic + 2 tRNA(Met), cytoplasmic + 2 tRNA(His), cytoplasmic + 2 tRNA(Tyr), cytoplasmic + 13 tRNA(Ala), cytoplasmic + 9 tRNA(Asn), cytoplasmic + 10 tRNA(Gln), cytoplasmic + 9 tRNA(Gly), cytoplasmic + 39 tRNA(Lys), cytoplasmic + 4 tRNA(Phe), cytoplasmic + 4 tRNA(Pro), cytoplasmic + 15 tRNA(Ser), cytoplasmic + 12 tRNA(Thr), cytoplasmic + 9 tRNA(Asp), cytoplasmic + 20 s_1583 + 21 s_1591 + KLMA 70445 peptide  (cytoplasm)

17110. r_KLMA_70449_peptide_translation
   1197 ATP + 2394 H2O + 1197 GTP + 35 Val-tRNA(Val) + 53 Ile-tRNA(Ile) + 56 Leu-tRNA(Leu) + 6 Trp-tRNA(Trp) + 13 Met-tRNA(Met) + 5 Cys-tRNA(Cys) + 9 His-tRNA(His) + 16 Tyr-tRNA(Tyr) + 32 Ala-tRNA(Ala) + 23 Asn-tRNA(Asn) + 24 Gln-tRNA(Gln) + 27 Gly-tRNA(Gly) + 55 Lys-tRNA(Lys) + 28 Phe-tRNA(Phe) + 26 Pro-tRNA(Pro) + 49 Ser-tRNA(Ser) + 35 Thr-tRNA(Thr) + 39 Asp-tRNA(Asp) + 31 s_0428 + 36 s_0748 -> 2394 H+ + 1197 ADP + 2394 phosphate + 1197 GDP + 35 tRNA(Val), cytoplasmic + 53 tRNA(Ile), cytoplasmic + 56 tRNA(Leu), cytoplasmic + 6 tRNA(Trp), cytoplasmic + 13 tRNA(Met), cytoplasmic + 5 tRNA(Cys), cytoplasmic + 9 tRNA(His), cytoplasmic + 16 tRNA(Tyr), cytoplasmic + 32 tRNA(Ala), cytoplasmic + 23 tRNA(Asn), cytoplasmic + 24 tRNA(Gln), cytoplasmic + 27 tRNA(Gly), cytoplasmic + 55 tRNA(Lys), cytoplasmic + 28 tRNA(Phe), cytoplasmic + 26 tRNA(Pro), cytoplasmic + 49 tRNA(Ser), cytoplasmic + 35 tRNA(Thr), cytoplasmic + 39 tRNA(Asp), cytoplasmic + 31 s_1583 + 36 s_1591 + KLMA 70449 peptide  (cytoplasm)

17111. r_KLMA_80023_peptide_translation
   1113 ATP + 2226 H2O + 1113 GTP + 19 Val-tRNA(Val) + 34 Ile-tRNA(Ile) + 49 Leu-tRNA(Leu) + 12 Trp-tRNA(Trp) + 15 Met-tRNA(Met) + 3 Cys-tRNA(Cys) + 13 His-tRNA(His) + 28 Tyr-tRNA(Tyr) + 32 Ala-tRNA(Ala) + 22 Asn-tRNA(Asn) + 15 Gln-tRNA(Gln) + 48 Gly-tRNA(Gly) + 41 Lys-tRNA(Lys) + 29 Phe-tRNA(Phe) + 35 Pro-tRNA(Pro) + 25 Ser-tRNA(Ser) + 36 Thr-tRNA(Thr) + 39 Asp-tRNA(Asp) + 19 s_0428 + 42 s_0748 -> 2226 H+ + 1113 ADP + 2226 phosphate + 1113 GDP + 19 tRNA(Val), cytoplasmic + 34 tRNA(Ile), cytoplasmic + 49 tRNA(Leu), cytoplasmic + 12 tRNA(Trp), cytoplasmic + 15 tRNA(Met), cytoplasmic + 3 tRNA(Cys), cytoplasmic + 13 tRNA(His), cytoplasmic + 28 tRNA(Tyr), cytoplasmic + 32 tRNA(Ala), cytoplasmic + 22 tRNA(Asn), cytoplasmic + 15 tRNA(Gln), cytoplasmic + 48 tRNA(Gly), cytoplasmic + 41 tRNA(Lys), cytoplasmic + 29 tRNA(Phe), cytoplasmic + 35 tRNA(Pro), cytoplasmic + 25 tRNA(Ser), cytoplasmic + 36 tRNA(Thr), cytoplasmic + 39 tRNA(Asp), cytoplasmic + 19 s_1583 + 42 s_1591 + KLMA 80023 peptide  (cytoplasm)

17112. r_KLMA_80030_peptide_translation
   567 ATP + 1134 H2O + 567 GTP + 20 Val-tRNA(Val) + 4 Ile-tRNA(Ile) + 16 Leu-tRNA(Leu) + 9 Met-tRNA(Met) + 4 Cys-tRNA(Cys) + 6 His-tRNA(His) + 8 Tyr-tRNA(Tyr) + 32 Ala-tRNA(Ala) + 17 Asn-tRNA(Asn) + 16 Gln-tRNA(Gln) + 14 Gly-tRNA(Gly) + 31 Lys-tRNA(Lys) + 5 Phe-tRNA(Phe) + 11 Pro-tRNA(Pro) + 22 Ser-tRNA(Ser) + 11 Thr-tRNA(Thr) + 11 Asp-tRNA(Asp) + 21 s_0428 + 25 s_0748 -> 1134 H+ + 567 ADP + 1134 phosphate + 567 GDP + 20 tRNA(Val), cytoplasmic + 4 tRNA(Ile), cytoplasmic + 16 tRNA(Leu), cytoplasmic + 9 tRNA(Met), cytoplasmic + 4 tRNA(Cys), cytoplasmic + 6 tRNA(His), cytoplasmic + 8 tRNA(Tyr), cytoplasmic + 32 tRNA(Ala), cytoplasmic + 17 tRNA(Asn), cytoplasmic + 16 tRNA(Gln), cytoplasmic + 14 tRNA(Gly), cytoplasmic + 31 tRNA(Lys), cytoplasmic + 5 tRNA(Phe), cytoplasmic + 11 tRNA(Pro), cytoplasmic + 22 tRNA(Ser), cytoplasmic + 11 tRNA(Thr), cytoplasmic + 11 tRNA(Asp), cytoplasmic + 21 s_1583 + 25 s_1591 + KLMA 80030 peptide  (cytoplasm)

17113. r_KLMA_80081_peptide_translation
   407 ATP + 814 H2O + 407 GTP + 8 Val-tRNA(Val) + 6 Ile-tRNA(Ile) + 13 Leu-tRNA(Leu) + Trp-tRNA(Trp) + 10 Met-tRNA(Met) + 4 Cys-tRNA(Cys) + 3 His-tRNA(His) + 4 Tyr-tRNA(Tyr) + 18 Ala-tRNA(Ala) + 9 Asn-tRNA(Asn) + 7 Gln-tRNA(Gln) + 5 Gly-tRNA(Gly) + 23 Lys-tRNA(Lys) + 10 Phe-tRNA(Phe) + 5 Pro-tRNA(Pro) + 10 Ser-tRNA(Ser) + 5 Thr-tRNA(Thr) + 9 Asp-tRNA(Asp) + 26 s_0428 + 27 s_0748 -> 814 H+ + 407 ADP + 814 phosphate + 407 GDP + 8 tRNA(Val), cytoplasmic + 6 tRNA(Ile), cytoplasmic + 13 tRNA(Leu), cytoplasmic + tRNA(Trp), cytoplasmic + 10 tRNA(Met), cytoplasmic + 4 tRNA(Cys), cytoplasmic + 3 tRNA(His), cytoplasmic + 4 tRNA(Tyr), cytoplasmic + 18 tRNA(Ala), cytoplasmic + 9 tRNA(Asn), cytoplasmic + 7 tRNA(Gln), cytoplasmic + 5 tRNA(Gly), cytoplasmic + 23 tRNA(Lys), cytoplasmic + 10 tRNA(Phe), cytoplasmic + 5 tRNA(Pro), cytoplasmic + 10 tRNA(Ser), cytoplasmic + 5 tRNA(Thr), cytoplasmic + 9 tRNA(Asp), cytoplasmic + 26 s_1583 + 27 s_1591 + KLMA 80081 peptide  (cytoplasm)

17114. r_KLMA_80096_peptide_translation
   385 ATP + 770 H2O + 385 GTP + 27 Val-tRNA(Val) + 18 Ile-tRNA(Ile) + 10 Leu-tRNA(Leu) + 2 Met-tRNA(Met) + Cys-tRNA(Cys) + 4 His-tRNA(His) + 6 Tyr-tRNA(Tyr) + 6 Ala-tRNA(Ala) + 12 Asn-tRNA(Asn) + 8 Gln-tRNA(Gln) + 12 Gly-tRNA(Gly) + 21 Lys-tRNA(Lys) + 6 Phe-tRNA(Phe) + 4 Pro-tRNA(Pro) + 9 Ser-tRNA(Ser) + 13 Thr-tRNA(Thr) + 10 Asp-tRNA(Asp) + 11 s_0428 + 12 s_0748 -> 770 H+ + 385 ADP + 770 phosphate + 385 GDP + 27 tRNA(Val), cytoplasmic + 18 tRNA(Ile), cytoplasmic + 10 tRNA(Leu), cytoplasmic + 2 tRNA(Met), cytoplasmic + tRNA(Cys), cytoplasmic + 4 tRNA(His), cytoplasmic + 6 tRNA(Tyr), cytoplasmic + 6 tRNA(Ala), cytoplasmic + 12 tRNA(Asn), cytoplasmic + 8 tRNA(Gln), cytoplasmic + 12 tRNA(Gly), cytoplasmic + 21 tRNA(Lys), cytoplasmic + 6 tRNA(Phe), cytoplasmic + 4 tRNA(Pro), cytoplasmic + 9 tRNA(Ser), cytoplasmic + 13 tRNA(Thr), cytoplasmic + 10 tRNA(Asp), cytoplasmic + 11 s_1583 + 12 s_1591 + KLMA 80096 peptide  (cytoplasm)

17115. r_KLMA_80126_peptide_translation
   1411 ATP + 2822 H2O + 1411 GTP + 40 Val-tRNA(Val) + 44 Ile-tRNA(Ile) + 56 Leu-tRNA(Leu) + 2 Trp-tRNA(Trp) + 12 Met-tRNA(Met) + 5 Cys-tRNA(Cys) + 14 His-tRNA(His) + 31 Tyr-tRNA(Tyr) + 23 Ala-tRNA(Ala) + 33 Asn-tRNA(Asn) + 34 Gln-tRNA(Gln) + 36 Gly-tRNA(Gly) + 69 Lys-tRNA(Lys) + 36 Phe-tRNA(Phe) + 27 Pro-tRNA(Pro) + 51 Ser-tRNA(Ser) + 32 Thr-tRNA(Thr) + 50 Asp-tRNA(Asp) + 39 s_0428 + 71 s_0748 -> 2822 H+ + 1411 ADP + 2822 phosphate + 1411 GDP + 40 tRNA(Val), cytoplasmic + 44 tRNA(Ile), cytoplasmic + 56 tRNA(Leu), cytoplasmic + 2 tRNA(Trp), cytoplasmic + 12 tRNA(Met), cytoplasmic + 5 tRNA(Cys), cytoplasmic + 14 tRNA(His), cytoplasmic + 31 tRNA(Tyr), cytoplasmic + 23 tRNA(Ala), cytoplasmic + 33 tRNA(Asn), cytoplasmic + 34 tRNA(Gln), cytoplasmic + 36 tRNA(Gly), cytoplasmic + 69 tRNA(Lys), cytoplasmic + 36 tRNA(Phe), cytoplasmic + 27 tRNA(Pro), cytoplasmic + 51 tRNA(Ser), cytoplasmic + 32 tRNA(Thr), cytoplasmic + 50 tRNA(Asp), cytoplasmic + 39 s_1583 + 71 s_1591 + KLMA 80126 peptide  (cytoplasm)

17116. r_KLMA_80170_peptide_translation
   1257 ATP + 2514 H2O + 1257 GTP + 35 Val-tRNA(Val) + 29 Ile-tRNA(Ile) + 51 Leu-tRNA(Leu) + Trp-tRNA(Trp) + 11 Met-tRNA(Met) + 7 Cys-tRNA(Cys) + 8 His-tRNA(His) + 14 Tyr-tRNA(Tyr) + 57 Ala-tRNA(Ala) + 23 Asn-tRNA(Asn) + 28 Gln-tRNA(Gln) + 31 Gly-tRNA(Gly) + 64 Lys-tRNA(Lys) + 26 Phe-tRNA(Phe) + 28 Pro-tRNA(Pro) + 34 Ser-tRNA(Ser) + 29 Thr-tRNA(Thr) + 51 Asp-tRNA(Asp) + 31 s_0428 + 70 s_0748 -> 2514 H+ + 1257 ADP + 2514 phosphate + 1257 GDP + 35 tRNA(Val), cytoplasmic + 29 tRNA(Ile), cytoplasmic + 51 tRNA(Leu), cytoplasmic + tRNA(Trp), cytoplasmic + 11 tRNA(Met), cytoplasmic + 7 tRNA(Cys), cytoplasmic + 8 tRNA(His), cytoplasmic + 14 tRNA(Tyr), cytoplasmic + 57 tRNA(Ala), cytoplasmic + 23 tRNA(Asn), cytoplasmic + 28 tRNA(Gln), cytoplasmic + 31 tRNA(Gly), cytoplasmic + 64 tRNA(Lys), cytoplasmic + 26 tRNA(Phe), cytoplasmic + 28 tRNA(Pro), cytoplasmic + 34 tRNA(Ser), cytoplasmic + 29 tRNA(Thr), cytoplasmic + 51 tRNA(Asp), cytoplasmic + 31 s_1583 + 70 s_1591 + KLMA 80170 peptide  (cytoplasm)

17117. r_KLMA_80194_peptide_translation
   581 ATP + 1162 H2O + 581 GTP + 11 Val-tRNA(Val) + 10 Ile-tRNA(Ile) + 18 Leu-tRNA(Leu) + 5 Trp-tRNA(Trp) + 8 Met-tRNA(Met) + Cys-tRNA(Cys) + 4 His-tRNA(His) + 2 Tyr-tRNA(Tyr) + 17 Ala-tRNA(Ala) + 11 Asn-tRNA(Asn) + 7 Gln-tRNA(Gln) + 18 Gly-tRNA(Gly) + 68 Lys-tRNA(Lys) + 6 Phe-tRNA(Phe) + 4 Pro-tRNA(Pro) + 23 Ser-tRNA(Ser) + 15 Thr-tRNA(Thr) + 28 Asp-tRNA(Asp) + 13 s_0428 + 21 s_0748 -> 1162 H+ + 581 ADP + 1162 phosphate + 581 GDP + 11 tRNA(Val), cytoplasmic + 10 tRNA(Ile), cytoplasmic + 18 tRNA(Leu), cytoplasmic + 5 tRNA(Trp), cytoplasmic + 8 tRNA(Met), cytoplasmic + tRNA(Cys), cytoplasmic + 4 tRNA(His), cytoplasmic + 2 tRNA(Tyr), cytoplasmic + 17 tRNA(Ala), cytoplasmic + 11 tRNA(Asn), cytoplasmic + 7 tRNA(Gln), cytoplasmic + 18 tRNA(Gly), cytoplasmic + 68 tRNA(Lys), cytoplasmic + 6 tRNA(Phe), cytoplasmic + 4 tRNA(Pro), cytoplasmic + 23 tRNA(Ser), cytoplasmic + 15 tRNA(Thr), cytoplasmic + 28 tRNA(Asp), cytoplasmic + 13 s_1583 + 21 s_1591 + KLMA 80194 peptide  (cytoplasm)

17118. r_KLMA_80222_peptide_translation
   379 ATP + 758 H2O + 379 GTP + 14 Val-tRNA(Val) + 15 Ile-tRNA(Ile) + 21 Leu-tRNA(Leu) + 2 Met-tRNA(Met) + 5 His-tRNA(His) + 3 Tyr-tRNA(Tyr) + 14 Ala-tRNA(Ala) + 6 Asn-tRNA(Asn) + 13 Gln-tRNA(Gln) + 6 Gly-tRNA(Gly) + 20 Lys-tRNA(Lys) + 8 Phe-tRNA(Phe) + 9 Pro-tRNA(Pro) + 11 Ser-tRNA(Ser) + 8 Thr-tRNA(Thr) + 8 Asp-tRNA(Asp) + 13 s_0428 + 13 s_0748 -> 758 H+ + 379 ADP + 758 phosphate + 379 GDP + 14 tRNA(Val), cytoplasmic + 15 tRNA(Ile), cytoplasmic + 21 tRNA(Leu), cytoplasmic + 2 tRNA(Met), cytoplasmic + 5 tRNA(His), cytoplasmic + 3 tRNA(Tyr), cytoplasmic + 14 tRNA(Ala), cytoplasmic + 6 tRNA(Asn), cytoplasmic + 13 tRNA(Gln), cytoplasmic + 6 tRNA(Gly), cytoplasmic + 20 tRNA(Lys), cytoplasmic + 8 tRNA(Phe), cytoplasmic + 9 tRNA(Pro), cytoplasmic + 11 tRNA(Ser), cytoplasmic + 8 tRNA(Thr), cytoplasmic + 8 tRNA(Asp), cytoplasmic + 13 s_1583 + 13 s_1591 + KLMA 80222 peptide  (cytoplasm)

17119. r_KLMA_80272_peptide_translation
   1317 ATP + 2634 H2O + 1317 GTP + 37 Val-tRNA(Val) + 43 Ile-tRNA(Ile) + 74 Leu-tRNA(Leu) + 4 Trp-tRNA(Trp) + 8 Met-tRNA(Met) + 3 Cys-tRNA(Cys) + 16 His-tRNA(His) + 19 Tyr-tRNA(Tyr) + 48 Ala-tRNA(Ala) + 26 Asn-tRNA(Asn) + 26 Gln-tRNA(Gln) + 29 Gly-tRNA(Gly) + 67 Lys-tRNA(Lys) + 22 Phe-tRNA(Phe) + 16 Pro-tRNA(Pro) + 54 Ser-tRNA(Ser) + 25 Thr-tRNA(Thr) + 40 Asp-tRNA(Asp) + 31 s_0428 + 70 s_0748 -> 2634 H+ + 1317 ADP + 2634 phosphate + 1317 GDP + 37 tRNA(Val), cytoplasmic + 43 tRNA(Ile), cytoplasmic + 74 tRNA(Leu), cytoplasmic + 4 tRNA(Trp), cytoplasmic + 8 tRNA(Met), cytoplasmic + 3 tRNA(Cys), cytoplasmic + 16 tRNA(His), cytoplasmic + 19 tRNA(Tyr), cytoplasmic + 48 tRNA(Ala), cytoplasmic + 26 tRNA(Asn), cytoplasmic + 26 tRNA(Gln), cytoplasmic + 29 tRNA(Gly), cytoplasmic + 67 tRNA(Lys), cytoplasmic + 22 tRNA(Phe), cytoplasmic + 16 tRNA(Pro), cytoplasmic + 54 tRNA(Ser), cytoplasmic + 25 tRNA(Thr), cytoplasmic + 40 tRNA(Asp), cytoplasmic + 31 s_1583 + 70 s_1591 + KLMA 80272 peptide  (cytoplasm)

17120. r_KLMA_80354_peptide_translation
   413 ATP + 826 H2O + 413 GTP + 15 Val-tRNA(Val) + 13 Ile-tRNA(Ile) + 21 Leu-tRNA(Leu) + Trp-tRNA(Trp) + 4 Met-tRNA(Met) + 4 Cys-tRNA(Cys) + 2 His-tRNA(His) + 8 Tyr-tRNA(Tyr) + 14 Ala-tRNA(Ala) + 7 Asn-tRNA(Asn) + 5 Gln-tRNA(Gln) + 19 Gly-tRNA(Gly) + 14 Lys-tRNA(Lys) + 12 Phe-tRNA(Phe) + 7 Pro-tRNA(Pro) + 16 Ser-tRNA(Ser) + 11 Thr-tRNA(Thr) + 14 Asp-tRNA(Asp) + 7 s_0428 + 12 s_0748 -> 826 H+ + 413 ADP + 826 phosphate + 413 GDP + 15 tRNA(Val), cytoplasmic + 13 tRNA(Ile), cytoplasmic + 21 tRNA(Leu), cytoplasmic + tRNA(Trp), cytoplasmic + 4 tRNA(Met), cytoplasmic + 4 tRNA(Cys), cytoplasmic + 2 tRNA(His), cytoplasmic + 8 tRNA(Tyr), cytoplasmic + 14 tRNA(Ala), cytoplasmic + 7 tRNA(Asn), cytoplasmic + 5 tRNA(Gln), cytoplasmic + 19 tRNA(Gly), cytoplasmic + 14 tRNA(Lys), cytoplasmic + 12 tRNA(Phe), cytoplasmic + 7 tRNA(Pro), cytoplasmic + 16 tRNA(Ser), cytoplasmic + 11 tRNA(Thr), cytoplasmic + 14 tRNA(Asp), cytoplasmic + 7 s_1583 + 12 s_1591 + KLMA 80354 peptide  (cytoplasm)

17121. r_KLMA_80365_peptide_translation
   427 ATP + 854 H2O + 427 GTP + 8 Val-tRNA(Val) + 10 Ile-tRNA(Ile) + 10 Leu-tRNA(Leu) + 3 Trp-tRNA(Trp) + 3 Met-tRNA(Met) + Cys-tRNA(Cys) + 5 His-tRNA(His) + 6 Tyr-tRNA(Tyr) + 27 Ala-tRNA(Ala) + 11 Asn-tRNA(Asn) + 7 Gln-tRNA(Gln) + 17 Gly-tRNA(Gly) + 23 Lys-tRNA(Lys) + 7 Phe-tRNA(Phe) + 3 Pro-tRNA(Pro) + 13 Ser-tRNA(Ser) + 18 Thr-tRNA(Thr) + 3 Asp-tRNA(Asp) + 23 s_0428 + 15 s_0748 -> 854 H+ + 427 ADP + 854 phosphate + 427 GDP + 8 tRNA(Val), cytoplasmic + 10 tRNA(Ile), cytoplasmic + 10 tRNA(Leu), cytoplasmic + 3 tRNA(Trp), cytoplasmic + 3 tRNA(Met), cytoplasmic + tRNA(Cys), cytoplasmic + 5 tRNA(His), cytoplasmic + 6 tRNA(Tyr), cytoplasmic + 27 tRNA(Ala), cytoplasmic + 11 tRNA(Asn), cytoplasmic + 7 tRNA(Gln), cytoplasmic + 17 tRNA(Gly), cytoplasmic + 23 tRNA(Lys), cytoplasmic + 7 tRNA(Phe), cytoplasmic + 3 tRNA(Pro), cytoplasmic + 13 tRNA(Ser), cytoplasmic + 18 tRNA(Thr), cytoplasmic + 3 tRNA(Asp), cytoplasmic + 23 s_1583 + 15 s_1591 + KLMA 80365 peptide  (cytoplasm)

17122. r_KLMA_80399_peptide_translation
   1279 ATP + 2558 H2O + 1279 GTP + 27 Val-tRNA(Val) + 29 Ile-tRNA(Ile) + 33 Leu-tRNA(Leu) + 2 Trp-tRNA(Trp) + 11 Met-tRNA(Met) + 3 Cys-tRNA(Cys) + 8 His-tRNA(His) + 17 Tyr-tRNA(Tyr) + 30 Ala-tRNA(Ala) + 23 Asn-tRNA(Asn) + 17 Gln-tRNA(Gln) + 17 Gly-tRNA(Gly) + 99 Lys-tRNA(Lys) + 25 Phe-tRNA(Phe) + 23 Pro-tRNA(Pro) + 61 Ser-tRNA(Ser) + 30 Thr-tRNA(Thr) + 74 Asp-tRNA(Asp) + 29 s_0428 + 81 s_0748 -> 2558 H+ + 1279 ADP + 2558 phosphate + 1279 GDP + 27 tRNA(Val), cytoplasmic + 29 tRNA(Ile), cytoplasmic + 33 tRNA(Leu), cytoplasmic + 2 tRNA(Trp), cytoplasmic + 11 tRNA(Met), cytoplasmic + 3 tRNA(Cys), cytoplasmic + 8 tRNA(His), cytoplasmic + 17 tRNA(Tyr), cytoplasmic + 30 tRNA(Ala), cytoplasmic + 23 tRNA(Asn), cytoplasmic + 17 tRNA(Gln), cytoplasmic + 17 tRNA(Gly), cytoplasmic + 99 tRNA(Lys), cytoplasmic + 25 tRNA(Phe), cytoplasmic + 23 tRNA(Pro), cytoplasmic + 61 tRNA(Ser), cytoplasmic + 30 tRNA(Thr), cytoplasmic + 74 tRNA(Asp), cytoplasmic + 29 s_1583 + 81 s_1591 + KLMA 80399 peptide  (cytoplasm)

17123. r_KLMA_80401_peptide_translation
   867 ATP + 1734 H2O + 867 GTP + 29 Val-tRNA(Val) + 23 Ile-tRNA(Ile) + 47 Leu-tRNA(Leu) + Trp-tRNA(Trp) + 14 Met-tRNA(Met) + Cys-tRNA(Cys) + 3 His-tRNA(His) + 6 Tyr-tRNA(Tyr) + 38 Ala-tRNA(Ala) + 21 Asn-tRNA(Asn) + 23 Gln-tRNA(Gln) + 24 Gly-tRNA(Gly) + 34 Lys-tRNA(Lys) + 15 Phe-tRNA(Phe) + 15 Pro-tRNA(Pro) + 26 Ser-tRNA(Ser) + 21 Thr-tRNA(Thr) + 37 Asp-tRNA(Asp) + 21 s_0428 + 34 s_0748 -> 1734 H+ + 867 ADP + 1734 phosphate + 867 GDP + 29 tRNA(Val), cytoplasmic + 23 tRNA(Ile), cytoplasmic + 47 tRNA(Leu), cytoplasmic + tRNA(Trp), cytoplasmic + 14 tRNA(Met), cytoplasmic + tRNA(Cys), cytoplasmic + 3 tRNA(His), cytoplasmic + 6 tRNA(Tyr), cytoplasmic + 38 tRNA(Ala), cytoplasmic + 21 tRNA(Asn), cytoplasmic + 23 tRNA(Gln), cytoplasmic + 24 tRNA(Gly), cytoplasmic + 34 tRNA(Lys), cytoplasmic + 15 tRNA(Phe), cytoplasmic + 15 tRNA(Pro), cytoplasmic + 26 tRNA(Ser), cytoplasmic + 21 tRNA(Thr), cytoplasmic + 37 tRNA(Asp), cytoplasmic + 21 s_1583 + 34 s_1591 + KLMA 80401 peptide  (cytoplasm)

17124. r_KLMA_80402_peptide_translation
   171 ATP + 342 H2O + 171 GTP + 3 Val-tRNA(Val) + 2 Ile-tRNA(Ile) + 6 Leu-tRNA(Leu) + 3 Trp-tRNA(Trp) + 3 Met-tRNA(Met) + His-tRNA(His) + 2 Tyr-tRNA(Tyr) + 3 Ala-tRNA(Ala) + 4 Asn-tRNA(Asn) + 3 Gln-tRNA(Gln) + Gly-tRNA(Gly) + 7 Lys-tRNA(Lys) + 3 Phe-tRNA(Phe) + 4 Pro-tRNA(Pro) + 9 Ser-tRNA(Ser) + 5 Thr-tRNA(Thr) + 12 Asp-tRNA(Asp) + 2 s_0428 + 12 s_0748 -> 342 H+ + 171 ADP + 342 phosphate + 171 GDP + 3 tRNA(Val), cytoplasmic + 2 tRNA(Ile), cytoplasmic + 6 tRNA(Leu), cytoplasmic + 3 tRNA(Trp), cytoplasmic + 3 tRNA(Met), cytoplasmic + tRNA(His), cytoplasmic + 2 tRNA(Tyr), cytoplasmic + 3 tRNA(Ala), cytoplasmic + 4 tRNA(Asn), cytoplasmic + 3 tRNA(Gln), cytoplasmic + tRNA(Gly), cytoplasmic + 7 tRNA(Lys), cytoplasmic + 3 tRNA(Phe), cytoplasmic + 4 tRNA(Pro), cytoplasmic + 9 tRNA(Ser), cytoplasmic + 5 tRNA(Thr), cytoplasmic + 12 tRNA(Asp), cytoplasmic + 2 s_1583 + 12 s_1591 + KLMA 80402 peptide  (cytoplasm)

17125. r_KLMA_80413_peptide_translation
   513 ATP + 1026 H2O + 513 GTP + 18 Val-tRNA(Val) + 13 Ile-tRNA(Ile) + 23 Leu-tRNA(Leu) + 2 Trp-tRNA(Trp) + 4 Met-tRNA(Met) + Cys-tRNA(Cys) + 2 His-tRNA(His) + 8 Tyr-tRNA(Tyr) + 35 Ala-tRNA(Ala) + 11 Asn-tRNA(Asn) + 10 Gln-tRNA(Gln) + 11 Gly-tRNA(Gly) + 37 Lys-tRNA(Lys) + 4 Phe-tRNA(Phe) + 15 Pro-tRNA(Pro) + 14 Ser-tRNA(Ser) + 13 Thr-tRNA(Thr) + 4 Asp-tRNA(Asp) + 12 s_0428 + 19 s_0748 -> 1026 H+ + 513 ADP + 1026 phosphate + 513 GDP + 18 tRNA(Val), cytoplasmic + 13 tRNA(Ile), cytoplasmic + 23 tRNA(Leu), cytoplasmic + 2 tRNA(Trp), cytoplasmic + 4 tRNA(Met), cytoplasmic + tRNA(Cys), cytoplasmic + 2 tRNA(His), cytoplasmic + 8 tRNA(Tyr), cytoplasmic + 35 tRNA(Ala), cytoplasmic + 11 tRNA(Asn), cytoplasmic + 10 tRNA(Gln), cytoplasmic + 11 tRNA(Gly), cytoplasmic + 37 tRNA(Lys), cytoplasmic + 4 tRNA(Phe), cytoplasmic + 15 tRNA(Pro), cytoplasmic + 14 tRNA(Ser), cytoplasmic + 13 tRNA(Thr), cytoplasmic + 4 tRNA(Asp), cytoplasmic + 12 s_1583 + 19 s_1591 + KLMA 80413 peptide  (cytoplasm)

17126. Glucoseoxidase signal peptide recognition
   Glucoseoxidase_peptide -> Glucoseoxidase_translocate_1  (cytoplasm)

17127. Glucoseoxidase signal peptide recognition
   Glucoseoxidase_translocate_1 -> Glucoseoxidase_translocate_2  (cytoplasm)

17128. Biding of Glucoseoxidase-SRPC-SRC to the translocator SEC61C SRCPC and SRC dissociation
   2 H2O + 2 GTP + Glucoseoxidase_translocate_2 -> H+ + 2 phosphate + 2 GDP + Glucoseoxidase_translocate_3  (cytoplasm)

17129. Biding of Glucoseoxidase-SRPC-SRC to the translocator SEC61C alternative SRCPC and SRC dissociation
   2 H2O + 2 GTP + Glucoseoxidase_translocate_2 -> H+ + 2 phosphate + 2 GDP + Glucoseoxidase_translocate_3  (cytoplasm)

17130. r_Glucoseoxidase_peptide_translation
   1213 ATP + 2426 H2O + 1213 GTP + 46 Val-tRNA(Val) + 27 Ile-tRNA(Ile) + 54 Leu-tRNA(Leu) + 10 Trp-tRNA(Trp) + 13 Met-tRNA(Met) + 3 Cys-tRNA(Cys) + 20 His-tRNA(His) + 28 Tyr-tRNA(Tyr) + 61 Ala-tRNA(Ala) + 33 Asn-tRNA(Asn) + 23 Gln-tRNA(Gln) + 57 Gly-tRNA(Gly) + 15 Lys-tRNA(Lys) + 18 Phe-tRNA(Phe) + 26 Pro-tRNA(Pro) + 40 Ser-tRNA(Ser) + 43 Thr-tRNA(Thr) + 36 Asp-tRNA(Asp) + 23 s_0428 + 30 s_0748 -> 2426 H+ + 1213 ADP + 2426 phosphate + 1213 GDP + 46 tRNA(Val), cytoplasmic + 27 tRNA(Ile), cytoplasmic + 54 tRNA(Leu), cytoplasmic + 10 tRNA(Trp), cytoplasmic + 13 tRNA(Met), cytoplasmic + 3 tRNA(Cys), cytoplasmic + 20 tRNA(His), cytoplasmic + 28 tRNA(Tyr), cytoplasmic + 61 tRNA(Ala), cytoplasmic + 33 tRNA(Asn), cytoplasmic + 23 tRNA(Gln), cytoplasmic + 57 tRNA(Gly), cytoplasmic + 15 tRNA(Lys), cytoplasmic + 18 tRNA(Phe), cytoplasmic + 26 tRNA(Pro), cytoplasmic + 40 tRNA(Ser), cytoplasmic + 43 tRNA(Thr), cytoplasmic + 36 tRNA(Asp), cytoplasmic + 23 s_1583 + 30 s_1591 + Glucoseoxidase_peptide  (cytoplasm)